A KEGG organism pathway
Organism: Rickettsia rickettsii Brazil (Prokaryotes > Bacteria > Alphaproteobacteria > Rickettsia)
Projected from a reference pathway through KEGG orthologs, so not all of it need apply to this organism.

Reaction sequence 1
Step 1: Phosphatidate => CDP-diacylglycerol. CTP + Phosphatidate <=> Diphosphate + CDP-diacylglycerol (R01799, EC 2.7.7.41). Catalysed by phosphatidate cytidylyltransferase: RPN_03600.
Step 2: CDP-diacylglycerol => Phosphatidylserine. CDP-diacylglycerol + L-Serine <=> CMP + Phosphatidylserine (R01800, EC 2.7.8.8). Catalysed by CDP-diacylglycerol---serine O-phosphatidyltransferase: RPN_05060.
Step 3: Phosphatidylserine => Phosphatidylethanolamine. Phosphatidylserine <=> Phosphatidylethanolamine + CO2 (R02055, EC 4.1.1.65). Catalysed by phosphatidylserine decarboxylase: RPN_05065.

Further reactions
Phosphatidylcholine => Phosphatidate. Phosphatidylcholine + H2O <=> Phosphatidate + Choline (R01310, EC 3.1.4.4). Catalysed by phospholipase D: RPN_00030.
sn-Glycerol 3-phosphate <=> Glycerone phosphate. sn-Glycerol 3-phosphate + NAD+ <=> Glycerone phosphate + NADH + H+ (R00842, EC 1.1.1.94). Catalysed by glycerol-3-phosphate dehydrogenase (NAD(P)+): gpsA (RPN_03450).
1-Acyl-sn-glycerol 3-phosphate => Phosphatidate. Phosphatidate + CoA <=> 1-Acyl-sn-glycerol 3-phosphate + Acyl-CoA (R02241, EC 2.3.1.51). Catalysed by 1-acyl-sn-glycerol-3-phosphate acyltransferase: RPN_02930.
sn-Glycerol 3-phosphate <=> Glycerone phosphate. sn-Glycerol 3-phosphate + NADP+ <=> Glycerone phosphate + NADPH + H+ (R00844, EC 1.1.1.94). Catalysed by glycerol-3-phosphate dehydrogenase (NAD(P)+): gpsA.
Phosphatidylethanolamine => Phosphatidate. Phosphatidylethanolamine + H2O <=> Ethanolamine + Phosphatidate (R02051, EC 3.1.4.4). Catalysed by phospholipase D: RPN_00030.
2-Acyl-sn-glycero-3-phosphoethanolamine => Phosphatidylethanolamine. Acyl-[acyl-carrier protein] + 2-Acyl-sn-glycero-3-phosphoethanolamine <=> Acyl-carrier protein + Phosphatidylethanolamine (R04864, EC 2.3.1.40). Catalysed by acyl-[acyl-carrier-protein]-phospholipid O-acyltransferase / long-chain-fatty-acid--[acyl-carrier-protein] ligase: RPN_01705.
CDP-diacylglycerol => Phosphatidylglycerophosphate. CDP-diacylglycerol + sn-Glycerol 3-phosphate <=> CMP + Phosphatidylglycerophosphate (R01801, EC 2.7.8.5). Catalysed by CDP-diacylglycerol---glycerol-3-phosphate 3-phosphatidyltransferase: RPN_06435.
Phosphatidylglycerophosphate => Phosphatidylglycerol. Phosphatidylglycerophosphate + H2O <=> Phosphatidylglycerol + Orthophosphate (R02029, EC 3.1.3.27). Catalysed by phosphatidylglycerophosphatase A: RPN_00610.

Name of this pathway: Glycerophospholipid metabolism - Rickettsia rickettsii Brazil
KEGG pathway rrb00564
Class: Metabolism > Lipid metabolism

Modules complete in this genome
Phosphatidylethanolamine (PE) biosynthesis, PA => PS => PE (M00093)
